A KEGG organism pathway
Organism: Sphingobium sp. YBL2 (Prokaryotes > Bacteria > Alphaproteobacteria > Sphingobium)
Projected from a reference pathway through KEGG orthologs, so not all of it need apply to this organism.

## Reaction sequence 1
1. Phosphoenolpyruvate + D-Erythrose 4-phosphate => 2-Dehydro-3-deoxy-D-arabino-heptonate 7-phosphate. Phosphoenolpyruvate + D-Erythrose 4-phosphate + H2O <=> 2-Dehydro-3-deoxy-D-arabino-heptonate 7-phosphate + Orthophosphate (R01826, EC 2.5.1.54). Catalysed by 3-deoxy-7-phosphoheptulonate synthase: TZ53_02680.
2. 2-Dehydro-3-deoxy-D-arabino-heptonate 7-phosphate => 3-Dehydroquinate. 2-Dehydro-3-deoxy-D-arabino-heptonate 7-phosphate <=> 3-Dehydroquinate + Orthophosphate (R03083, EC 4.2.3.4). Catalysed by 3-dehydroquinate synthase: TZ53_15005.
3. 3-Dehydroquinate <=> 3-Dehydroshikimate. 3-Dehydroquinate <=> 3-Dehydroshikimate + H2O (R03084, EC 4.2.1.10). Catalysed by 3-dehydroquinate dehydratase II: TZ53_11795.
4. 3-Dehydroshikimate <=> Shikimate. Shikimate + NADP+ <=> 3-Dehydroshikimate + NADPH + H+ (R02413, EC 1.1.1.25). Catalysed by shikimate dehydrogenase: TZ53_04525.
5. Shikimate => Shikimate 3-phosphate. ATP + Shikimate <=> ADP + Shikimate 3-phosphate (R02412, EC 2.7.1.71). Catalysed by shikimate kinase: TZ53_15010.
6. Shikimate 3-phosphate <=> 5-O-(1-Carboxyvinyl)-3-phosphoshikimate. Phosphoenolpyruvate + Shikimate 3-phosphate <=> Orthophosphate + 5-O-(1-Carboxyvinyl)-3-phosphoshikimate (R03460, EC 2.5.1.19). Catalysed by 3-phosphoshikimate 1-carboxyvinyltransferase: TZ53_17340.
7. 5-O-(1-Carboxyvinyl)-3-phosphoshikimate => Chorismate. 5-O-(1-Carboxyvinyl)-3-phosphoshikimate <=> Chorismate + Orthophosphate (R01714, EC 4.2.3.5). Catalysed by chorismate synthase: TZ53_10605.

## Reaction sequence 2
1. Chorismate => Anthranilate. Chorismate + Ammonia <=> Anthranilate + Pyruvate + H2O (R00985, EC 4.1.3.27). Catalysed by anthranilate synthase component I: TZ53_15885; anthranilate synthase component II: TZ53_15210. Alternatively: Chorismate + L-Glutamine <=> Anthranilate + Pyruvate + L-Glutamate (R00986, EC 4.1.3.27). Catalysed by anthranilate synthase component I: TZ53_15885; anthranilate synthase component II: TZ53_15210.
2. Anthranilate <=> N-(5-Phospho-D-ribosyl)anthranilate. N-(5-Phospho-D-ribosyl)anthranilate + Diphosphate <=> Anthranilate + 5-Phospho-alpha-D-ribose 1-diphosphate (R01073, EC 2.4.2.18). Catalysed by anthranilate phosphoribosyltransferase: TZ53_15205.
3. N-(5-Phospho-D-ribosyl)anthranilate <=> 1-(2-Carboxyphenylamino)-1-deoxy-D-ribulose 5-phosphate (R03509, EC 5.3.1.24). Catalysed by phosphoribosylanthranilate isomerase: TZ53_17425.
4. 1-(2-Carboxyphenylamino)-1-deoxy-D-ribulose 5-phosphate <=> Indoleglycerol phosphate. 1-(2-Carboxyphenylamino)-1-deoxy-D-ribulose 5-phosphate <=> Indoleglycerol phosphate + CO2 + H2O (R03508, EC 4.1.1.48). Catalysed by indole-3-glycerol phosphate synthase: TZ53_15200.
5. Indoleglycerol phosphate <=> L-Tryptophan. L-Serine + Indoleglycerol phosphate <=> L-Tryptophan + D-Glyceraldehyde 3-phosphate + H2O (R02722, EC 4.2.1.20). Catalysed by tryptophan synthase alpha chain: trpA (TZ53_17415); tryptophan synthase beta chain: TZ53_17420.

## Reaction sequence 3
1. Chorismate <=> Prephenate (R01715, EC 5.4.99.5). Catalysed by chorismate mutase: TZ53_00800.
2. Prephenate => Phenylpyruvate. Prephenate <=> Phenylpyruvate + H2O + CO2 (R01373, EC 4.2.1.51). Catalysed by prephenate dehydratase: TZ53_01455.
3. Phenylpyruvate <=> L-Phenylalanine. L-Phenylalanine + 2-Oxoglutarate <=> Phenylpyruvate + L-Glutamate (R00694, EC 2.6.1.1, 2.6.1.9). Catalysed by aspartate aminotransferase: TZ53_13070; histidinol-phosphate aminotransferase: TZ53_10110, TZ53_00310, TZ53_00315.

## Further reactions
  Prephenate <=> 3-(4-Hydroxyphenyl)pyruvate. Prephenate + NAD+ <=> 3-(4-Hydroxyphenyl)pyruvate + CO2 + NADH + H+ (R01728, EC 1.3.1.12). Catalysed by cyclohexadieny/prephenate dehydrogenase: TZ53_10105.
  3-(4-Hydroxyphenyl)pyruvate <=> L-Tyrosine. L-Tyrosine + 2-Oxoglutarate <=> 3-(4-Hydroxyphenyl)pyruvate + L-Glutamate (R00734, EC 2.6.1.1, 2.6.1.9). Catalysed by aspartate aminotransferase: TZ53_13070; histidinol-phosphate aminotransferase: TZ53_10110, TZ53_00310, TZ53_00315.
  L-Arogenate => L-Tyrosine. L-Arogenate + NAD+ <=> L-Tyrosine + CO2 + NADH + H+ (R00732, EC 1.3.1.43). Catalysed by cyclohexadieny/prephenate dehydrogenase: TZ53_10105.
  L-Arogenate => L-Phenylalanine. L-Arogenate <=> L-Phenylalanine + H2O + CO2 (R00691, EC 4.2.1.51). Catalysed by prephenate dehydratase: TZ53_01455.
  Indoleglycerol phosphate <=> Indole. Indoleglycerol phosphate <=> Indole + D-Glyceraldehyde 3-phosphate (R02340, EC 4.2.1.20). Catalysed by tryptophan synthase alpha chain: trpA; tryptophan synthase beta chain: TZ53_17420.
  Indole => L-Tryptophan. L-Serine + Indole <=> L-Tryptophan + H2O (R00674, EC 4.2.1.20). Catalysed by tryptophan synthase alpha chain: trpA; tryptophan synthase beta chain: TZ53_17420.
  L-Phenylalanine => L-Tyrosine. Tetrahydrobiopterin + L-Phenylalanine + Oxygen <=> Dihydrobiopterin + L-Tyrosine + H2O (R01795, EC 1.14.16.1). Catalysed by phenylalanine-4-hydroxylase: TZ53_08150.

## Compounds on the reference map, across all species
Phosphoenolpyruvate; L-Tryptophan; L-Phenylalanine; L-Tyrosine; Anthranilate; 5-Phospho-alpha-D-ribose 1-diphosphate; Phenylpyruvate; 3,4-Dihydroxybenzoate; Chorismate; Prephenate; D-Erythrose 4-phosphate; Quinate; D-Fructose 1,6-bisphosphate; L-Aspartate 4-semialdehyde; Indole; Shikimate; 3-Hydroxybenzoate; L-Arogenate; 3-Dehydroquinate; D-Fructose 1-phosphate; 3-(4-Hydroxyphenyl)pyruvate; 5-O-(1-Carboxyvinyl)-3-phosphoshikimate; 1-(2-Carboxyphenylamino)-1-deoxy-D-ribulose 5-phosphate; 3-Dehydroshikimate; Shikimate 3-phosphate; Indoleglycerol phosphate; N-(5-Phospho-D-ribosyl)anthranilate; 2-Dehydro-3-deoxy-D-arabino-heptonate 7-phosphate; 6-Deoxy-5-ketofructose 1-phosphate; 2-Amino-3,7-dideoxy-D-threo-hept-6-ulosonic acid; L-Homophenylalanine; 2-Oxo-4-phenylbutyric acid; 2-Benzylmalic acid; 3-Benzylmalic acid; (4R,5R)-4,5-Dihydroxycyclohexa-1(6),2-diene-1-carboxylate

This pathway is Phenylalanine, tyrosine and tryptophan biosynthesis - Sphingobium sp. YBL2.
KEGG pathway syb00400
Class: Metabolism > Amino acid metabolism

## Modules complete in this genome
  Shikimate pathway, phosphoenolpyruvate + erythrose-4P => chorismate (M00022)
  Tryptophan biosynthesis, chorismate => tryptophan (M00023)

## Related pathways
  Glycolysis / Gluconeogenesis; Pentose phosphate pathway; Ubiquinone and other terpenoid-quinone biosynthesis; Tyrosine metabolism; Phenylalanine metabolism; Benzoate degradation; Tryptophan metabolism; Carbon fixation by Calvin cycle; Folate biosynthesis
